One subsystem of AGORA2 Pseudomonas aeruginosa C3719, a genome-scale metabolic model of Pseudomonas aeruginosa C3719, version 2.01: 4 reactions and 5 genes.
Reactions are grouped by the subsystem they have in other AGORA2 strains.

1. alpha,beta-Dihydroxyethyl-TPP:formaldehyde glycolaldehydetransferase
   alpha,beta-Dihydroxyethyl-ThDP + formaldehyde ⇌ glycerone + proton + Thiamine diphosphate  (cytoplasm)
   Genes: WP_003102816.1

2. D-Xylulose-5-phosphate:formaldehyde glycolaldehydetransferase
   formaldehyde + D-xylulose 5-phosphate(2-) ⇌ glycerone + Glyceraldehyde 3-phosphate  (cytoplasm)
   Genes: WP_003102816.1

3. formaldehyde dehydrogenase, EC 1.1.1, 1.1.1.284
   hydroxymethylglutathione + Nicotinamide adenine dinucleotide ⇌ S-formylglutathionate(1-) + proton + Nicotinamide adenine dinucleotide - reduced  (cytoplasm)
   Genes: PACG_RS22085 or WP_003092351.1

4. S-(hydroxymethyl)glutathione:NADP+ oxidoreductase, EC 1.1.1.284
   S-(hydroxymethyl)glutathione(1-) + Nicotinamide adenine dinucleotide phosphate ⇌ S-formylglutathionate(1-) + proton + Nicotinamide adenine dinucleotide phosphate - reduced  (cytoplasm)
   Genes: WP_004343476.1 or WP_003116971.1 or PACG_RS22085 or WP_003092351.1

Subsystem: Methane metabolism